# D-Amino acid metabolism - Aggregatibacter actinomycetemcomitans 624
KEGG pathway aact00470
Organism: Aggregatibacter actinomycetemcomitans 624 (Prokaryotes > Bacteria > other Gammaproteobacteria > Aggregatibacter)
Projected from a reference pathway through KEGG orthologs, so not all of it need apply to this organism.
Class: Metabolism > Metabolism of other amino acids

## Reactions
- L-Alanine <=> D-Alanine (R00401, EC 5.1.1.1). Catalysed by alanine racemase: alr (ACT75_10955).
- D-Alanine => D-Alanyl-D-alanine. ATP + 2 D-Alanine <=> ADP + Orthophosphate + D-Alanyl-D-alanine (R01150, EC 6.3.2.4). Catalysed by D-alanine-D-alanine ligase: ACT75_08075.
- D-Glutamate => UDP-N-acetylmuramoyl-L-alanyl-D-glutamate. ATP + UDP-N-acetylmuramoyl-L-alanine + D-Glutamate <=> ADP + Orthophosphate + UDP-N-acetylmuramoyl-L-alanyl-D-glutamate (R02783, EC 6.3.2.9). Catalysed by UDP-N-acetylmuramoylalanine--D-glutamate ligase: murD (ACT75_08095).
- L-Glutamate <=> D-Glutamate (R00260, EC 5.1.1.3). Catalysed by glutamate racemase: ACT75_07610.
- LL-2,6-Diaminoheptanedioate <=> meso-2,6-Diaminoheptanedioate (R02735, EC 5.1.1.7). Catalysed by diaminopimelate epimerase: dapF (ACT75_06615).
- meso-2,6-Diaminoheptanedioate => L-Lysine. meso-2,6-Diaminoheptanedioate <=> L-Lysine + CO2 (R00451, EC 4.1.1.20). Catalysed by diaminopimelate decarboxylase: ACT75_04480.
